One subsystem of Gut microbiome atlas model msp_0093, a genome-scale metabolic model of [Clostridium] sp. CAG:62 (metagenomic species pangenome msp_0093): 27 reactions.
The model file names no subsystems; reactions are grouped by the subsystem or pathway that their identifiers have in BiGG, VMH, KEGG or MetaCyc, so a group may be only a fragment of its pathway.

1. ATP:oxaloacetate carboxy-lyase (transphosphorylating), EC 4.1.1.49
   ATP + Oxaloacetate + H+ -> ADP + CO2 + Phosphoenolpyruvate  (cytosol)

2. ATP:pyruvate O2-phosphotransferase, EC 2.7.1.40
   ADP + Phosphoenolpyruvate -> ATP + Pyruvate  (cytosol)

3. pyruvate:thiamin diphosphate acetaldehydetransferase, EC 1.2.4.1, 2.2.1.6, 4.1.1.1
   Pyruvate + TPP + H+ -> CO2 + 2-Hydroxyethyl-ThPP  (cytosol)

4. 2-(alpha-Hydroxyethyl)thiamine diphosphate:lipoamide, EC 1.2.4.1
   Lipoamide + 2-Hydroxyethyl-ThPP -> TPP + S-Acetyldihydrolipoamide  (cytosol)

5. acetyl-CoA:enzyme N6-(dihydrolipoyl)lysine S-acetyltransferase, EC 2.3.1.12
   Acetyl-CoA + Dihydrolipoamide <-> CoA + S-Acetyldihydrolipoamide  (cytosol)

6. (S)-Lactate:NAD+ oxidoreductase, EC 1.1.1.27
   NADH + Pyruvate + H+ -> NAD + L-Lactate  (cytosol)

7. pyruvate:ferredoxin 2-oxidoreductase (CoA-acetylating), EC 1.2.7.1
   CoA + Pyruvate + 2 Oxidizedferredoxin -> CO2 + Acetyl-CoA + 2 H+ + 2 Reducedferredoxin  (cytosol)

8. 2-Phospho-D-glycerate hydro-lyase, EC 4.2.1.11
   2-Phospho-D-glycerate <-> H2O + Phosphoenolpyruvate  (cytosol)

9. Ethanol:NADP+ oxidoreductase, EC 1.1.1.2, 1.1.1.71
   NADP + Ethanol <-> NADPH + H+ + Acetaldehyde  (cytosol)

10. Acetaldehyde:NAD+ oxidoreductase, EC 1.2.1.3, 1.2.1.5
   H2O + NAD + Acetaldehyde -> NADH + Acetate + 2 H+  (cytosol)

11. Acetate:CoA ligase (AMP-forming), EC 6.2.1.1
   ATP + CoA + Acetate + H+ -> PPi + AMP + Acetyl-CoA  (cytosol)

12. Ethanol:NAD+ oxidoreductase, EC 1.1.1.1, 1.1.1.71
   NAD + Ethanol <-> NADH + H+ + Acetaldehyde  (cytosol)

13. alpha-D-Glucose 1-phosphate 1,6-phosphomutase, EC 5.4.2.2, 5.4.2.5
   Glucose-1-phosphate <-> D-glucose-6-phosphate  (cytosol)

14. alpha-D-Glucose 6-phosphate ketol-isomerase, EC 5.1.3.15, 5.3.1.9
   D-glucose-6-phosphate <-> beta-D-Glucose 6-phosphate  (cytosol)

15. beta-D-Glucose 6-phosphate ketol-isomerase, EC 5.3.1.9
   beta-D-Glucose 6-phosphate <-> D-fructose-6-phosphate  (cytosol)

16. D-Glyceraldehyde-3-phosphate ketol-isomerase, EC 5.3.1.1
   Glyceraldehyde3-phosphate <-> Glycerone-phosphate  (cytosol)

17. D-Glyceraldehyde-3-phosphate:NAD+ oxidoreductase(phosphorylating), EC 1.2.1.12, 1.2.1.13, 1.2.1.59
   NAD + Phosphate + Glyceraldehyde3-phosphate <-> NADH + 1,3-Bisphospho-D-glycerate  (cytosol)

18. D-Glyceraldehyde-3-phosphate:NADP+ oxidoreductase(phosphorylating), EC 1.2.1.12, 1.2.1.13, 1.2.1.59
   NADP + Phosphate + Glyceraldehyde3-phosphate <-> NADPH + 1,3-Bisphospho-D-glycerate  (cytosol)

19. ATP:3-phospho-D-glycerate 1-phosphotransferase, EC 2.7.2.3
   ADP + 1,3-Bisphospho-D-glycerate -> ATP + H+ + 3-Phosphoglycerate  (cytosol)

20. 2-Phospho-D-glycerate 2,3-phosphomutase, EC 5.4.2.1, 5.4.2.4
   2-Phospho-D-glycerate <-> 3-Phosphoglycerate  (cytosol)

21. alpha-D-Glucose 1-epimerase, EC 5.1.3.3
   D-Glucose <-> beta-D-Glucose  (cytosol)

22. ATP:D-glucose 6-phosphotransferase, EC 2.7.1.1, 2.7.1.2
   ATP + beta-D-Glucose -> ADP + beta-D-Glucose 6-phosphate  (cytosol)

23. Protein-N(pai)-phosphohistidine:sugar N(pai)-phosphotransferase, EC 2.7.1.69
   D-Glucose + H+ + Protein N-pros-phosphohistidine -> D-glucose-6-phosphate + Protein histidine  (cytosol)

24. Protein-N(pai)-phosphohistidine:sugar N(pai)-phosphotransferase, EC 2.7.1.69
   H+ + Salicin + Protein N-pros-phosphohistidine -> Salicin-6P + Protein histidine  (cytosol)

25. Salicin 6-phosphate glucohydrolase, EC 3.2.1.86
   H2O + Salicin-6P -> beta-D-Glucose 6-phosphate + Saligenin  (cytosol)

26. Protein-N(pai)-phosphohistidine:sugar N(pai)-phosphotransferase, EC 2.7.1.69
   H+ + Ursin + Protein N-pros-phosphohistidine -> Arbutin-6P + Protein histidine  (cytosol)

27. Arbutin 6-phosphate glucohydrolase, EC 3.2.1.86
   H2O + Arbutin-6P -> Quinol + beta-D-Glucose 6-phosphate  (cytosol)

Subsystem: Glycolysis / Gluconeogenesis